S1SBMLmodel (Benjamin-Reyes-S/MitoCore-curation-workflow): Mitochondrial transporters - characterised
Organism: Homo sapiens
57 reactions and 30 genes.

reaction | equation | compartment | EC | gene rule | PMID
r0913: r0913 Citrate Carrier (CIC) - Isocitrate for Malate | Isocitrate [mitochondrion] + (S)-Malate [cytosol] + H [cytosol] + Proton Motive Force [cytosol] => Isocitrate [cytosol] + (S)-Malate [mitochondrion] + H [mitochondrion] + Proton Motive Force [mitochondrion] | several | - | SLC25A1 | -
COAtmB_MitoCore: COAtmB MitoCore CoA carrier (CoAPC) - antiport CoA for AMP | CoA [cytosol] + AMP [mitochondrion] + 1.64 Proton Motive Force [mitochondrion] => CoA [mitochondrion] + AMP [cytosol] + 1.64 Proton Motive Force [cytosol] | several | - | SLC25A42 | - Closed in the default model.
r0917: r0917 Citrate Carrier (CIC) - Citrate for Isocitrate | Citrate [cytosol] + Isocitrate [mitochondrion] + H [cytosol] + Proton Motive Force [cytosol] => Citrate [mitochondrion] + Isocitrate [cytosol] + H [mitochondrion] + Proton Motive Force [mitochondrion] | several | - | SLC25A1 | -
COAtmC_MitoCore: COAtmC MitoCore CoA carrier (CoAPC) - antiport CoA for ADP | CoA [cytosol] + ADP [mitochondrion] + 0.82 Proton Motive Force [mitochondrion] => CoA [mitochondrion] + ADP [cytosol] + 0.82 Proton Motive Force [cytosol] | several | - | SLC25A42 | - Closed in the default model.
HtmB_MitoCore: HtmB MitoCore UCP uncoupling protein - Proton Cyto to Proton Mito | H [cytosol] + Proton Motive Force [cytosol] => H [mitochondrion] + Proton Motive Force [mitochondrion] | several | - | UCP2 or UCP3 or SLC25A14 or UCP1 or SLC25A27 | -
CITtamB_TG_forward: CITtamB Citrate Carrier (CIC) - Citrate for Malate | Citrate [cytosol] + (S)-Malate [mitochondrion] + H [mitochondrion] + Proton Motive Force [mitochondrion] => Citrate [mitochondrion] + (S)-Malate [cytosol] + H [cytosol] + Proton Motive Force [cytosol] | several | - | SLC25A1 | - Closed in the default model.
GLUt2mB_MitoCore: GLUt2mB MitoCore Glutamate Carrier (GC2) - Symport L-glutamate with proton together | H [cytosol] + 0.18 Proton Motive Force [cytosol] + L-Glutamate [cytosol] => H [mitochondrion] + 0.18 Proton Motive Force [mitochondrion] + L-Glutamate [mitochondrion] | several | - | SLC25A18 or SLC25A22 | -
CITtbm_TG_forward: CITtbm Citrate Carrier (CIC) - Citrate for PEP | Phosphoenolpyruvate [cytosol] + Citrate [mitochondrion] + H [mitochondrion] + Proton Motive Force [mitochondrion] => Phosphoenolpyruvate [mitochondrion] + Citrate [cytosol] + H [cytosol] + Proton Motive Force [cytosol] | several | - | SLC25A1 | - Closed in the default model.
PYRt2m: PYRt2m Pyruvate Carrier - pyruvate transport via proton symport | H [cytosol] + 0.18 Proton Motive Force [cytosol] + Pyruvate [cytosol] => H [mitochondrion] + Pyruvate [mitochondrion] + 0.18 Proton Motive Force [mitochondrion] | several | - | (MPC1 and MPC2) or SLC16A8 or SLC16A6 or SLC16A7 or SLC16A3 or SLC16A1 or SLC16A4 or SLC16A5 | -
r0917b_MitoCore_TG_forward: r0917b MitoCore Citrate Carrier (CIC) - Citrate for Isocitrate | Citrate [cytosol] + Isocitrate [mitochondrion] + H [mitochondrion] + Proton Motive Force [mitochondrion] => Citrate [mitochondrion] + Isocitrate [cytosol] + H [cytosol] + Proton Motive Force [cytosol] | several | - | SLC25A1 | - Closed in the default model.
CITtamB_TG_reverse: CITtamB Citrate Carrier (CIC) - Citrate for Malate | Citrate [mitochondrion] + (S)-Malate [cytosol] + H [cytosol] + Proton Motive Force [cytosol] => Citrate [cytosol] + (S)-Malate [mitochondrion] + H [mitochondrion] + Proton Motive Force [mitochondrion] | several | - | SLC25A1 | -
PIt2mB_MitoCore_TG_reverse: PIt2mB MitoCore Phosphate carrier (PIC) - Symport phosphate and H+ together | H [mitochondrion] + 0.18 Proton Motive Force [mitochondrion] + Orthophosphate [mitochondrion] => H [cytosol] + 0.18 Proton Motive Force [cytosol] + Orthophosphate [cytosol] | several | - | SLC25A3 | -
CITtbm_TG_reverse: CITtbm Citrate Carrier (CIC) - Citrate for PEP | Phosphoenolpyruvate [mitochondrion] + Citrate [cytosol] + H [cytosol] + Proton Motive Force [cytosol] => Phosphoenolpyruvate [cytosol] + Citrate [mitochondrion] + H [mitochondrion] + Proton Motive Force [mitochondrion] | several | - | SLC25A1 | -
ORNt4mB_MitoCore_TG_reverse: ORNt4mB MitoCore Ornithine carrier (ORC1) - antiport ornithine for citrulline | L-Ornithine [mitochondrion] + L-Citrulline [cytosol] + 0.82 Proton Motive Force [mitochondrion] => L-Ornithine [cytosol] + L-Citrulline [mitochondrion] + 0.82 Proton Motive Force [cytosol] | several | - | SLC25A15 or SLC25A2 | -
r0917b_MitoCore_TG_reverse: r0917b MitoCore Citrate Carrier (CIC) - Citrate for Isocitrate | Citrate [mitochondrion] + Isocitrate [cytosol] + H [cytosol] + Proton Motive Force [cytosol] => Citrate [cytosol] + Isocitrate [mitochondrion] + H [mitochondrion] + Proton Motive Force [mitochondrion] | several | - | SLC25A1 | -
r2398B_MitoCore_TG_reverse: r2398B MitoCore Ornithine carrier (ORC1) - antiport lysine for citrulline | L-Lysine [mitochondrion] + L-Citrulline [cytosol] + 0.82 Proton Motive Force [mitochondrion] => L-Lysine [cytosol] + L-Citrulline [mitochondrion] + 0.82 Proton Motive Force [cytosol] | several | - | SLC25A15 or SLC25A2 | -
PIt2mB_MitoCore_TG_forward: PIt2mB MitoCore Phosphate carrier (PIC) - Symport phosphate and H+ together | H [cytosol] + 0.18 Proton Motive Force [cytosol] + Orthophosphate [cytosol] => H [mitochondrion] + 0.18 Proton Motive Force [mitochondrion] + Orthophosphate [mitochondrion] | several | - | SLC25A3 | -
r2402B_MitoCore_TG_reverse: r2402B MitoCore Ornithine carrier (ORC1) - arginine for citrulline | L-Arginine [mitochondrion] + L-Citrulline [cytosol] + 0.82 Proton Motive Force [mitochondrion] => L-Arginine [cytosol] + L-Citrulline [mitochondrion] + 0.82 Proton Motive Force [cytosol] | several | - | SLC25A15 or SLC25A2 | -
ORNt4mB_MitoCore_TG_forward: ORNt4mB MitoCore Ornithine carrier (ORC1) - antiport ornithine for citrulline | L-Ornithine [cytosol] + L-Citrulline [mitochondrion] + 0.82 Proton Motive Force [cytosol] => L-Ornithine [mitochondrion] + L-Citrulline [cytosol] + 0.82 Proton Motive Force [mitochondrion] | several | - | SLC25A15 or SLC25A2 | -
LYStmB_MitoCore_TG_reverse: LYStmB MitoCore Basic amino acid carrier (hBAC) - lysine | L-Lysine [mitochondrion] + 0.82 Proton Motive Force [mitochondrion] => L-Lysine [cytosol] + 0.82 Proton Motive Force [cytosol] | several | - | SLC25A29 or SLC25A15 or SLC25A2 | -
r2398B_MitoCore_TG_forward: r2398B MitoCore Ornithine carrier (ORC1) - antiport lysine for citrulline | L-Lysine [cytosol] + L-Citrulline [mitochondrion] + 0.82 Proton Motive Force [cytosol] => L-Lysine [mitochondrion] + L-Citrulline [cytosol] + 0.82 Proton Motive Force [mitochondrion] | several | - | SLC25A15 or SLC25A2 | -
ORNt3mB_MitoCore_TG_forward: ORNt3mB MitoCore Basic amino acid carrier (hBAC) - ornithine | L-Ornithine [mitochondrion] + 0.82 Proton Motive Force [mitochondrion] => L-Ornithine [cytosol] + 0.82 Proton Motive Force [cytosol] | several | - | SLC25A29 or SLC25A15 or SLC25A2 | -
r2402B_MitoCore_TG_forward: r2402B MitoCore Ornithine carrier (ORC1) - arginine for citrulline | L-Arginine [cytosol] + L-Citrulline [mitochondrion] + 0.82 Proton Motive Force [cytosol] => L-Arginine [mitochondrion] + L-Citrulline [cytosol] + 0.82 Proton Motive Force [mitochondrion] | several | - | SLC25A15 or SLC25A2 | -
ARGtmB_MitoCore_TG_reverse: ARGtmB MitoCore Basic amino acid carrier (hBAC) - arginine | L-Arginine [mitochondrion] + 0.82 Proton Motive Force [mitochondrion] => L-Arginine [cytosol] + 0.82 Proton Motive Force [cytosol] | several | - | SLC25A29 or SLC25A15 or SLC25A2 | -
LYStmB_MitoCore_TG_forward: LYStmB MitoCore Basic amino acid carrier (hBAC) - lysine | L-Lysine [cytosol] + 0.82 Proton Motive Force [cytosol] => L-Lysine [mitochondrion] + 0.82 Proton Motive Force [mitochondrion] | several | - | SLC25A29 or SLC25A15 or SLC25A2 | -
ACACt2mB_MitoCore_TG_forward: ACACt2mB MitoCore Pyruvate Carrier - Acetoacetate transport via proton symport | H [cytosol] + Acetoacetate [cytosol] + 0.18 Proton Motive Force [mitochondrion] => H [mitochondrion] + Acetoacetate [mitochondrion] + 0.18 Proton Motive Force [cytosol] | several | - | (MPC1 and MPC2) or SLC16A8 or SLC16A6 or SLC16A7 or SLC16A3 or SLC16A1 or SLC16A4 or SLC16A5 | -
ORNt3mB_MitoCore_TG_reverse: ORNt3mB MitoCore Basic amino acid carrier (hBAC) - ornithine | L-Ornithine [cytosol] + 0.82 Proton Motive Force [cytosol] => L-Ornithine [mitochondrion] + 0.82 Proton Motive Force [mitochondrion] | several | - | SLC25A29 or SLC25A15 or SLC25A2 | -
FE2tm_TG_reverse: FE2tm MitoFerrin carrier | 1.64 Proton Motive Force [mitochondrion] + Fe2 [mitochondrion] + 0.0107213 prot_pool pseudometabolite for unmeasured proteins [autoPACMEN] => 1.64 Proton Motive Force [cytosol] + Fe2 [cytosol] | several | 1.5.1.6 | SLC25A37 or SLC25A28 or ALDH1L2 or ALDH1L1 | -
ARGtmB_MitoCore_TG_forward: ARGtmB MitoCore Basic amino acid carrier (hBAC) - arginine | L-Arginine [cytosol] + 0.82 Proton Motive Force [cytosol] => L-Arginine [mitochondrion] + 0.82 Proton Motive Force [mitochondrion] | several | - | SLC25A29 or SLC25A15 or SLC25A2 | -
ATPtmB_MitoCore_GPRSPLIT_1_TG_reverse: ATPtmB MitoCore ADP/ATP carrier - antiport ATP for ADP | ATP [cytosol] + ADP [mitochondrion] + 0.82 Proton Motive Force [mitochondrion] + 6.56032e-05 prot_pool pseudometabolite for unmeasured proteins [autoPACMEN] => ATP [mitochondrion] + ADP [cytosol] + 0.82 Proton Motive Force [cytosol] + arm reaction metabolite for splitting of ATPtmB_MitoCore [sMOMENT] | several | 2.7.4.6 | SLC25A4 | -
ACACt2mB_MitoCore_TG_reverse: ACACt2mB MitoCore Pyruvate Carrier - Acetoacetate transport via proton symport | H [mitochondrion] + Acetoacetate [mitochondrion] + 0.18 Proton Motive Force [cytosol] => H [cytosol] + Acetoacetate [cytosol] + 0.18 Proton Motive Force [mitochondrion] | several | - | (MPC1 and MPC2) or SLC16A8 or SLC16A6 or SLC16A7 or SLC16A3 or SLC16A1 or SLC16A4 or SLC16A5 | -
ATPtmB_MitoCore_GPRSPLIT_2_TG_reverse: ATPtmB MitoCore ADP/ATP carrier - antiport ATP for ADP | ATP [cytosol] + ADP [mitochondrion] + 0.82 Proton Motive Force [mitochondrion] + 1.98413e-06 Pseudo-metabolite of protein ENSG00000005022 [sMOMENT] + 6.51825e-05 prot_pool pseudometabolite for unmeasured proteins [autoPACMEN] => ATP [mitochondrion] + ADP [cytosol] + 0.82 Proton Motive Force [cytosol] + arm reaction metabolite for splitting of ATPtmB_MitoCore [sMOMENT] | several | 2.7.4.6 | SLC25A5 | -
FE2tm_TG_forward: FE2tm MitoFerrin carrier | 1.64 Proton Motive Force [cytosol] + Fe2 [cytosol] + 0.0107213 prot_pool pseudometabolite for unmeasured proteins [autoPACMEN] => 1.64 Proton Motive Force [mitochondrion] + Fe2 [mitochondrion] | several | 1.5.1.6 | SLC25A37 or SLC25A28 or ALDH1L2 or ALDH1L1 | -
ATPtmB_MitoCore_GPRSPLIT_3_TG_reverse: ATPtmB MitoCore ADP/ATP carrier - antiport ATP for ADP | ATP [cytosol] + ADP [mitochondrion] + 0.82 Proton Motive Force [mitochondrion] + 1.98413e-06 Pseudo-metabolite of protein ENSG00000169100 [sMOMENT] + 6.52103e-05 prot_pool pseudometabolite for unmeasured proteins [autoPACMEN] => ATP [mitochondrion] + ADP [cytosol] + 0.82 Proton Motive Force [cytosol] + arm reaction metabolite for splitting of ATPtmB_MitoCore [sMOMENT] | several | 2.7.4.6 | SLC25A6 | -
ATPtmB_MitoCore_GPRSPLIT_1_TG_forward: ATPtmB MitoCore ADP/ATP carrier - antiport ATP for ADP | ATP [mitochondrion] + ADP [cytosol] + 0.82 Proton Motive Force [cytosol] + 6.56032e-05 prot_pool pseudometabolite for unmeasured proteins [autoPACMEN] => ATP [cytosol] + ADP [mitochondrion] + 0.82 Proton Motive Force [mitochondrion] + arm reaction metabolite for splitting of ATPtmB_MitoCore forward [sMOMENT] | several | 2.7.4.6 | SLC25A4 | -
ATPtmB_MitoCore_GPRSPLIT_2_TG_forward: ATPtmB MitoCore ADP/ATP carrier - antiport ATP for ADP | ATP [mitochondrion] + ADP [cytosol] + 0.82 Proton Motive Force [cytosol] + 1.98413e-06 Pseudo-metabolite of protein ENSG00000005022 [sMOMENT] + 6.51825e-05 prot_pool pseudometabolite for unmeasured proteins [autoPACMEN] => ATP [cytosol] + ADP [mitochondrion] + 0.82 Proton Motive Force [mitochondrion] + arm reaction metabolite for splitting of ATPtmB_MitoCore forward [sMOMENT] | several | 2.7.4.6 | SLC25A5 | -
ATPtmB_MitoCore_GPRSPLIT_3_TG_forward: ATPtmB MitoCore ADP/ATP carrier - antiport ATP for ADP | ATP [mitochondrion] + ADP [cytosol] + 0.82 Proton Motive Force [cytosol] + 1.98413e-06 Pseudo-metabolite of protein ENSG00000169100 [sMOMENT] + 6.52103e-05 prot_pool pseudometabolite for unmeasured proteins [autoPACMEN] => ATP [cytosol] + ADP [mitochondrion] + 0.82 Proton Motive Force [mitochondrion] + arm reaction metabolite for splitting of ATPtmB_MitoCore forward [sMOMENT] | several | 2.7.4.6 | SLC25A6 | -
MALtm_TG_reverse: MALtm Dicarboxylate carrier (DIC) - antiport malate for phosphate | Orthophosphate [cytosol] + (S)-Malate [mitochondrion] => Orthophosphate [mitochondrion] + (S)-Malate [cytosol] | several | - | SLC25A10 | -
MALtm_TG_forward: MALtm Dicarboxylate carrier (DIC) - antiport malate for phosphate | Orthophosphate [mitochondrion] + (S)-Malate [cytosol] => Orthophosphate [cytosol] + (S)-Malate [mitochondrion] | several | - | SLC25A10 | -
MALSO3tm_TG_reverse: MALSO3tm Dicarboxylate carrier (DIC) - antiport malate for sulfite | Sulfite [cytosol] + (S)-Malate [mitochondrion] => Sulfite [mitochondrion] + (S)-Malate [cytosol] | several | - | SLC25A10 | -
MALSO3tm_TG_forward: MALSO3tm Dicarboxylate carrier (DIC) - antiport malate for sulfite | Sulfite [mitochondrion] + (S)-Malate [cytosol] => Sulfite [cytosol] + (S)-Malate [mitochondrion] | several | - | SLC25A10 | -
MALTSULtm_TG_reverse: MALTSULtm Dicarboxylate carrier (DIC) - antiport malate for thiosulfate | (S)-Malate [mitochondrion] + Thiosulfate [cytosol] => (S)-Malate [cytosol] + Thiosulfate [mitochondrion] | several | - | SLC25A10 | -
MALTSULtm_TG_forward: MALTSULtm Dicarboxylate carrier (DIC) - antiport malate for thiosulfate | (S)-Malate [cytosol] + Thiosulfate [mitochondrion] => (S)-Malate [mitochondrion] + Thiosulfate [cytosol] | several | - | SLC25A10 | -
MALSO4tm_TG_reverse: MALSO4tm Dicarboxylate carrier (DIC) - antiport malate for sulfate | (S)-Malate [mitochondrion] + Sulfate [cytosol] => (S)-Malate [cytosol] + Sulfate [mitochondrion] | several | - | SLC25A10 | -
MALSO4tm_TG_forward: MALSO4tm Dicarboxylate carrier (DIC) - antiport malate for sulfate | (S)-Malate [cytosol] + Sulfate [mitochondrion] => (S)-Malate [mitochondrion] + Sulfate [cytosol] | several | - | SLC25A10 | -
SUCCt3m_MitoCore_TG_forward: SUCCt3m MitoCore Dicarboxylate carrier (DIC) - antiport succinate for malate | Succinate [cytosol] + (S)-Malate [mitochondrion] => Succinate [mitochondrion] + (S)-Malate [cytosol] | several | - | SLC25A10 | -
SUCCt3m_MitoCore_TG_reverse: SUCCt3m MitoCore Dicarboxylate carrier (DIC) - antiport succinate for malate | Succinate [mitochondrion] + (S)-Malate [cytosol] => Succinate [cytosol] + (S)-Malate [mitochondrion] | several | - | SLC25A10 | -
SUCCt2m_TG_forward: SUCCt2m Dicarboxylate carrier (DIC) - antiport succinate for phosphate | Orthophosphate [mitochondrion] + Succinate [cytosol] => Orthophosphate [cytosol] + Succinate [mitochondrion] | several | - | SLC25A10 | -
SUCCt2m_TG_reverse: SUCCt2m Dicarboxylate carrier (DIC) - antiport succinate for phosphate | Orthophosphate [cytosol] + Succinate [mitochondrion] => Orthophosphate [mitochondrion] + Succinate [cytosol] | several | - | SLC25A10 | -
r0830_TG_forward: r0830 Dicarboxylate carrier (DIC) - antiport succinate for sulfite | Sulfite [mitochondrion] + Succinate [cytosol] => Sulfite [cytosol] + Succinate [mitochondrion] | several | - | SLC25A10 | -
r0830_TG_reverse: r0830 Dicarboxylate carrier (DIC) - antiport succinate for sulfite | Sulfite [cytosol] + Succinate [mitochondrion] => Sulfite [mitochondrion] + Succinate [cytosol] | several | - | SLC25A10 | -
r0830B_MitoCore_TG_forward: r0830B MitoCore Dicarboxylate carrier (DIC) - antiport succinate for thiosulfate | Succinate [cytosol] + Thiosulfate [mitochondrion] => Succinate [mitochondrion] + Thiosulfate [cytosol] | several | - | SLC25A10 | -
r0830B_MitoCore_TG_reverse: r0830B MitoCore Dicarboxylate carrier (DIC) - antiport succinate for thiosulfate | Succinate [mitochondrion] + Thiosulfate [cytosol] => Succinate [cytosol] + Thiosulfate [mitochondrion] | several | - | SLC25A10 | -
r0829_TG_forward: r0829 Dicarboxylate carrier (DIC) - antiport succinate for sulfate | Sulfate [mitochondrion] + Succinate [cytosol] => Sulfate [cytosol] + Succinate [mitochondrion] | several | - | SLC25A10 | -
r0829_TG_reverse: r0829 Dicarboxylate carrier (DIC) - antiport succinate for sulfate | Sulfate [cytosol] + Succinate [mitochondrion] => Sulfate [mitochondrion] + Succinate [cytosol] | several | - | SLC25A10 | -
r1427_TG_forward: r1427 Basic amino acid carrier (hBAC) - L-histidine | L-Histidine [cytosol] => L-Histidine [mitochondrion] | several | - | SLC25A29 | -
r1427_TG_reverse: r1427 Basic amino acid carrier (hBAC) - L-histidine | L-Histidine [mitochondrion] => L-Histidine [cytosol] | several | - | SLC25A29 | -